Pathway: Folate biosynthesis - Klebsiella pneumoniae 30660/NJST258_1
KEGG pathway kpa00790
Organism: Klebsiella pneumoniae 30660/NJST258_1 (Prokaryotes > Bacteria > Enterobacteria > Klebsiella)
The steps and any description are KEGG's general ones. This genome's genes are matched to them by orthology.
Class: Metabolism > Metabolism of cofactors and vitamins

Tetrahydrofolate biosynthesis, GTP => THF (module M00126, complete in this genome)
Step 1: GTP => Formamidopyrimidine nucleoside triphosphate. GTP + H2O <=> Formamidopyrimidine nucleoside triphosphate (R00428, EC 3.5.4.16). Catalysed by GTP cyclohydrolase IA: KPNJ1_01765.
Step 2: Formamidopyrimidine nucleoside triphosphate => 2,5-Diaminopyrimidine nucleoside triphosphate. Formamidopyrimidine nucleoside triphosphate + H2O <=> 2,5-Diaminopyrimidine nucleoside triphosphate + Formate (R05046, EC 3.5.4.16). Catalysed by GTP cyclohydrolase IA: KPNJ1_01765.
Step 3: 2,5-Diaminopyrimidine nucleoside triphosphate <=> 2,5-Diamino-6-(5'-triphosphoryl-3',4'-trihydroxy-2'-oxopentyl)-amino-4-oxopyrimidine (R05048, EC 3.5.4.16). Catalysed by GTP cyclohydrolase IA: KPNJ1_01765.
Step 4: 2,5-Diamino-6-(5'-triphosphoryl-3',4'-trihydroxy-2'-oxopentyl)-amino-4-oxopyrimidine => 7,8-Dihydroneopterin 3'-triphosphate. 7,8-Dihydroneopterin 3'-triphosphate + H2O <=> 2,5-Diamino-6-(5'-triphosphoryl-3',4'-trihydroxy-2'-oxopentyl)-amino-4-oxopyrimidine (R04639, EC 3.5.4.16). Catalysed by GTP cyclohydrolase IA: KPNJ1_01765.
Step 5: 7,8-Dihydroneopterin 3'-triphosphate => Dihydroneopterin phosphate. 7,8-Dihydroneopterin 3'-triphosphate + H2O <=> Dihydroneopterin phosphate + Diphosphate (R04638, EC 3.6.1.67). Catalysed by dihydroneopterin triphosphate diphosphatase: KPNJ1_02041.
Step 6: Dihydroneopterin phosphate => 7,8-Dihydroneopterin. Reaction R04621. No gene is listed for this step.
Alternative to steps 5-6: 7,8-Dihydroneopterin 3'-triphosphate => 7,8-Dihydroneopterin. 7,8-Dihydroneopterin 3'-triphosphate + 3 H2O <=> 7,8-Dihydroneopterin + 3 Orthophosphate (R04620, EC 3.1.3.1). Catalysed by alkaline phosphatase: KPNJ1_04374.
Step 7: 7,8-Dihydroneopterin => 6-(Hydroxymethyl)-7,8-dihydropterin. 7,8-Dihydroneopterin <=> Glycolaldehyde + 6-(Hydroxymethyl)-7,8-dihydropterin (R03504, EC 4.1.2.25). Catalysed by 7,8-dihydroneopterin aldolase/epimerase/oxygenase: KPNJ1_00704.
Step 8: 6-(Hydroxymethyl)-7,8-dihydropterin => 6-Hydroxymethyl-7,8-dihydropterin diphosphate. ATP + 6-(Hydroxymethyl)-7,8-dihydropterin <=> AMP + 6-Hydroxymethyl-7,8-dihydropterin diphosphate (R03503, EC 2.7.6.3). Catalysed by 2-amino-4-hydroxy-6-hydroxymethyldihydropteridine diphosphokinase: KPNJ1_04582.
Step 9: From the product of step 7: 6-(Hydroxymethyl)-7,8-dihydropterin => Dihydropteroate. 6-(Hydroxymethyl)-7,8-dihydropterin + 4-Aminobenzoate <=> Dihydropteroate + H2O (R03066, EC 2.5.1.15). Catalysed by dihydropteroate synthase: KPNJ1_00565; dihydropteroate synthase type 2: KPNJ1_05661.
Step 10: From the product of step 8: 6-Hydroxymethyl-7,8-dihydropterin diphosphate => Dihydropteroate. 6-Hydroxymethyl-7,8-dihydropterin diphosphate + 4-Aminobenzoate <=> Diphosphate + Dihydropteroate (R03067, EC 2.5.1.15). Catalysed by dihydropteroate synthase: KPNJ1_00565; dihydropteroate synthase type 2: KPNJ1_05661.
Step 11: Dihydropteroate => Dihydrofolate. ATP + Dihydropteroate + L-Glutamate <=> ADP + Orthophosphate + Dihydrofolate (R02237, EC 6.3.2.12, 6.3.2.17). Catalysed by dihydrofolate synthase / folylpolyglutamate synthase: KPNJ1_01634.
Step 12: Dihydrofolate <=> Tetrahydrofolate. Tetrahydrofolate + NAD+ <=> Dihydrofolate + NADH + H+ (R00936, EC 1.5.1.3). Catalysed by dihydrofolate reductase: KPNJ1_04697; dihydromonapterin reductase / dihydrofolate reductase: KPNJ1_02966; dihydrofolate reductase (trimethoprim resistance protein): KPNJ1_05734. Alternatively: Tetrahydrofolate + NADP+ <=> Dihydrofolate + NADPH + H+ (R00939, EC 1.5.1.3). Catalysed by dihydrofolate reductase: KPNJ1_04697; dihydromonapterin reductase / dihydrofolate reductase: KPNJ1_02966; dihydrofolate reductase (trimethoprim resistance protein): KPNJ1_05734.

PreQ1 biosynthesis, GTP => 7-Aminomethyl-7-deazaguanine (module M00988, complete in this genome)
Step 1: GTP => Formamidopyrimidine nucleoside triphosphate. Reaction R00428 (KPNJ1_01765), as in step 1 of module M00126.
Step 2: Formamidopyrimidine nucleoside triphosphate => 2,5-Diaminopyrimidine nucleoside triphosphate. Reaction R05046 (KPNJ1_01765), as in step 2 of module M00126.
Step 3: 2,5-Diaminopyrimidine nucleoside triphosphate => 2,5-Diamino-6-(5'-triphosphoryl-3',4'-trihydroxy-2'-oxopentyl)-amino-4-oxopyrimidine. Reaction R05048 (KPNJ1_01765), as in step 3 of module M00126.
Step 4: 2,5-Diamino-6-(5'-triphosphoryl-3',4'-trihydroxy-2'-oxopentyl)-amino-4-oxopyrimidine => 7,8-Dihydroneopterin 3'-triphosphate. Reaction R04639 (KPNJ1_01765), as in step 4 of module M00126.
Step 5: 7,8-Dihydroneopterin 3'-triphosphate => 6-Carboxy-5,6,7,8-tetrahydropterin. 7,8-Dihydroneopterin 3'-triphosphate + H2O <=> 6-Carboxy-5,6,7,8-tetrahydropterin + Acetaldehyde + Triphosphate (R09959, EC 4.1.2.50). Catalysed by 6-pyruvoyltetrahydropterin/6-carboxytetrahydropterin synthase: KPNJ1_01121.
Step 6: 6-Carboxy-5,6,7,8-tetrahydropterin => 7-Carboxy-7-carbaguanine. 6-Carboxy-5,6,7,8-tetrahydropterin <=> 7-Carboxy-7-carbaguanine + Ammonia (R10002, EC 4.3.99.3). Catalysed by 7-carboxy-7-deazaguanine synthase: KPNJ1_01120.
Step 7: 7-Carboxy-7-carbaguanine => 7-Cyano-7-carbaguanine. 2 ATP + Ammonia + 7-Carboxy-7-carbaguanine <=> 2 AMP + 2 Diphosphate + 7-Cyano-7-carbaguanine (R09978, EC 6.3.4.20). Catalysed by 7-cyano-7-deazaguanine synthase: KPNJ1_04285.
Step 8: 7-Cyano-7-carbaguanine => 7-Aminomethyl-7-carbaguanine. 7-Aminomethyl-7-carbaguanine + 2 NADP+ <=> 7-Cyano-7-carbaguanine + 2 NADPH + 2 H+ (R07605, EC 1.7.1.13). Catalysed by 7-cyano-7-deazaguanine reductase: KPNJ1_01100.

Molybdenum cofactor biosynthesis, GTP => molybdenum cofactor (module M00880, complete in this genome)
Step 1: GTP => (8S)-3',8-Cyclo-7,8-dihydroguanosine 5'-triphosphate. GTP + S-Adenosyl-L-methionine + Reduced acceptor <=> (8S)-3',8-Cyclo-7,8-dihydroguanosine 5'-triphosphate + 5'-Deoxyadenosine + L-Methionine + Acceptor (R09394, EC 4.1.99.22). Catalysed by GTP 3',8-cyclase: KPNJ1_03775.
Step 2: (8S)-3',8-Cyclo-7,8-dihydroguanosine 5'-triphosphate => Precursor Z. (8S)-3',8-Cyclo-7,8-dihydroguanosine 5'-triphosphate + H2O <=> Precursor Z + Diphosphate (R11372, EC 4.6.1.17). Catalysed by cyclic pyranopterin monophosphate synthase: KPNJ1_03773.
Step 3: Precursor Z => Molybdopterin. Precursor Z + 2 Thiocarboxy-[sulfur-carrier protein] <=> Molybdopterin + 2 Sulfur-carrier protein (R09395, EC 2.8.1.12). Catalysed by molybdopterin synthase catalytic subunit: KPNJ1_03771.
Step 4: Molybdopterin => Adenylated molybdopterin. ATP + Molybdopterin <=> Diphosphate + Adenylated molybdopterin (R09726, EC 2.7.7.75). Catalysed by molybdopterin adenylyltransferase: KPNJ1_03774; molybdopterin adenylyltransferase: KPNJ1_04737.
Step 5: Adenylated molybdopterin => Molybdoenzyme molybdenum cofactor. Adenylated molybdopterin + Molybdate <=> Molybdoenzyme molybdenum cofactor + AMP + H2O (R09735, EC 2.10.1.1). Catalysed by molybdopterin molybdotransferase: KPNJ1_03717.

Further reactions
GTP => 2,5-Diamino-6-(5-phospho-D-ribosylamino)pyrimidin-4(3H)-one. GTP + 4 H2O <=> Formate + 2,5-Diamino-6-(5-phospho-D-ribosylamino)pyrimidin-4(3H)-one + 2 Orthophosphate (R00425, EC 3.5.4.25). Catalysed by GTP cyclohydrolase II: KPNJ1_03227.
7,8-Dihydroneopterin 3'-triphosphate => 6-Pyruvoyltetrahydropterin. 7,8-Dihydroneopterin 3'-triphosphate <=> 6-Pyruvoyltetrahydropterin + Triphosphate (R04286, EC 4.2.3.12). Catalysed by 6-pyruvoyltetrahydropterin/6-carboxytetrahydropterin synthase: KPNJ1_01121.
7,8-Dihydroneopterin 3'-triphosphate <=> 7,8-Dihydromonapterin 3'-triphosphate (R11082, EC 5.1.99.7). Catalysed by D-erythro-7,8-dihydroneopterin triphosphate epimerase: KPNJ1_01648.
7,8-Dihydroneopterin => 7,8-Dihydroxanthopterin. 7,8-Dihydroneopterin + Oxygen <=> 7,8-Dihydroxanthopterin + Formate + Glycolaldehyde (R11037, EC 1.13.11.81). Catalysed by 7,8-dihydroneopterin aldolase/epimerase/oxygenase: KPNJ1_00704.
7,8-Dihydroneopterin <=> 7,8-Dihydromonapterin (R11073, EC 5.1.99.8). Catalysed by 7,8-dihydroneopterin aldolase/epimerase/oxygenase: KPNJ1_00704.
7,8-Dihydromonapterin => 5,6,7,8-Tetrahydromonapterin. 5,6,7,8-Tetrahydromonapterin + NADP+ <=> 7,8-Dihydromonapterin + NADPH + H+ (R11019, EC 1.5.1.50). Catalysed by dihydromonapterin reductase / dihydrofolate reductase: KPNJ1_02966.
Dihydrofolate <=> Folate. Dihydrofolate + NAD+ <=> Folate + NADH + H+ (R02235, EC 1.5.1.3). Catalysed by dihydrofolate reductase: KPNJ1_04697; dihydrofolate reductase (trimethoprim resistance protein): KPNJ1_05734.
Folate => Tetrahydrofolate. Tetrahydrofolate + 2 NAD+ <=> Folate + 2 NADH + 2 H+ (R00937, EC 1.5.1.3). Catalysed by dihydrofolate reductase: KPNJ1_04697; dihydrofolate reductase (trimethoprim resistance protein): KPNJ1_05734.
Tetrahydrofolate <=> THF-L-glutamate. ATP + Tetrahydrofolate + L-Glutamate <=> ADP + Orthophosphate + THF-L-glutamate (R00942, EC 6.3.2.17). Catalysed by dihydrofolate synthase / folylpolyglutamate synthase: KPNJ1_01634.
Folate => Tetrahydrofolate. Tetrahydrofolate + 2 NADP+ <=> Folate + 2 NADPH + 2 H+ (R00940, EC 1.5.1.3). Catalysed by dihydrofolate reductase: KPNJ1_04697; dihydrofolate reductase (trimethoprim resistance protein): KPNJ1_05734.
Dihydrofolate <=> Folate. Dihydrofolate + NADP+ <=> Folate + NADPH + H+ (R02236, EC 1.5.1.3). Catalysed by dihydrofolate reductase: KPNJ1_04697; dihydrofolate reductase (trimethoprim resistance protein): KPNJ1_05734.
7,8-Dihydrobiopterin => Tetrahydrobiopterin. Tetrahydrobiopterin + NADP+ <=> 7,8-Dihydrobiopterin + NADPH + H+ (R11765, EC 1.5.1.3). Catalysed by dihydrofolate reductase: KPNJ1_04697.
Molybdoenzyme molybdenum cofactor => Guanylyl molybdenum cofactor. Molybdoenzyme molybdenum cofactor + GTP <=> Guanylyl molybdenum cofactor + Diphosphate (R11581, EC 2.7.7.77). Catalysed by molybdenum cofactor guanylyltransferase: KPNJ1_05437.
Chorismate => 4-Amino-4-deoxychorismate. Chorismate + L-Glutamine <=> 4-Amino-4-deoxychorismate + L-Glutamate (R01716, EC 2.6.1.85). Catalysed by para-aminobenzoate synthetase component II: KPNJ1_00391; para-aminobenzoate synthetase component I: KPNJ1_02099.
4-Amino-4-deoxychorismate => 4-Aminobenzoate. 4-Amino-4-deoxychorismate <=> 4-Aminobenzoate + Pyruvate (R05553, EC 4.1.3.38). Catalysed by 4-amino-4-deoxychorismate lyase: KPNJ1_03432.
THF-polyglutamate <=> THF-polyglutamate. ATP + THF-polyglutamate(n) + L-Glutamate <=> ADP + Orthophosphate + THF-polyglutamate(n+1) (R04241, EC 6.3.2.17). Catalysed by dihydrofolate synthase / folylpolyglutamate synthase: KPNJ1_01634.

Modules complete in this genome
Tetrahydrofolate biosynthesis, GTP => THF (M00126)
Molybdenum cofactor biosynthesis, GTP => molybdenum cofactor (M00880)
PreQ1 biosynthesis, GTP => 7-Aminomethyl-7-deazaguanine (M00988)
